EMBL GEMs Anaerosalibacter massiliensis: Energy Metabolism
Organism: Anaerosalibacter massiliensis
5 reactions and 7 genes.
The model file names no subsystems; reactions are grouped by the subsystem or pathway that their identifiers have in BiGG, VMH, KEGG or MetaCyc, so a group may be only a fragment of its pathway.

1. Quinon:iron(III) oxidoreductase (FERIRDe)
   2 Fe3+ [extracellular space] + Ubiquinol [cytosol] => 2 Fe2+ [extracellular space] + 2 H+ [extracellular space] + Ubiquinone [cytosol]

2. NAD:FAD oxidoreductase (NADFADOR)
   FADH2 + 2 NAD+ + Ferredoxin (reduced form 4:2) <=> FAD + 2 NADH + Ferredoxin (oxidized form 4:2)  (cytosol)
   Genes: WP_042678657.1 and WP_042678658.1

3. NADH dehydrogenase (NADHDH)
   3 H+ [cytosol] + NADH [cytosol] + Ubiquinone [cytosol] => NAD+ [cytosol] + 2 H+ [extracellular space] + Ubiquinol [cytosol]
   Genes: WP_042678804.1 or WP_081915142.1

4. Rubredoxin oxidoreductase (RDXR)
   NADH + 2 Rubredoxin oxidized => H+ + NAD+ + 2 Rubredoxin reduced  (cytosol)
   Genes: WP_050069658.1 and WP_075052110.1

5. Rubredoxin oxygen reductase (ROO)
   4 H+ + O2 + 4 Rubredoxin reduced => 2 H2O + 4 Rubredoxin oxidized  (cytosol)
   Genes: WP_042679182.1 and WP_075052110.1

Genes: WP_042678657.1, WP_042678658.1, WP_042678804.1, WP_081915142.1, WP_050069658.1, WP_075052110.1, WP_042679182.1